One subsystem of universal_model_io (krotlkpt/D_glgC_FBA), a genome-scale metabolic model of an organism or community that the file does not name: 7 reactions.
The model file names no subsystems; reactions are grouped by the subsystem or pathway that their identifiers have in BiGG, VMH, KEGG or MetaCyc, so a group may be only a fragment of its pathway.

1. Homogenitisate phytyltransferase, EC 2.5.1.115
   H+ + Homogentisate C8H7O4 + Phytyl diphosphate → 2-Methyl-6-phytylquinol + CO2 + Diphosphate  (cytosol)

2. Tocopherol cyclase (d), EC 5.5.1.24
   2-Methyl-6-phytylquinol → Delta-Tocopherol  (cytosol)

3. Tocopherol O-methyltransferase(2), EC 2.1.1.95
   S-Adenosyl-L-methionine + Delta-Tocopherol → S-Adenosyl-L-homocysteine + Beta-Tocopherol + H+  (cytosol)

4. 2-methyl-6-phytylbenzoquinone methyltransferase, EC 2.1.1.295
   2-Methyl-6-phytylquinol + S-Adenosyl-L-methionine → 2,3-Dimethyl-5-phytylquinol + S-Adenosyl-L-homocysteine + H+  (cytosol)

5. Tocopherol cyclase (g), EC 5.5.1.24
   2,3-Dimethyl-5-phytylquinol → Gamma-Tocopherol  (cytosol)

6. Tocopherol O-methyltransferase, EC 2.1.1.95
   S-Adenosyl-L-methionine + Gamma-Tocopherol → S-Adenosyl-L-homocysteine + Alpha-Tocopherol + H+  (cytosol)

7. 1,4-dihydroxy-2-naphthoate phytyltransferase
   1,4-Dihydroxy-2-naphthoate + 2 Oxidized ferredoxin + Phytyl diphosphate → CO2 + Demethylphylloquinone + 2 Reduced ferredoxin + H+ + Diphosphate  (cytosol)

Subsystem: Ubiquinone and other pterpenoids biosynthesis